One subsystem of AGORA2 Escherichia coli P0304777 10, a genome-scale metabolic model of Escherichia coli P0304777 10, version 2.01: 12 reactions and 9 genes.

1. ATP phosphoribosyltransferase, EC 2.4.2.17
   ATP + 5-Phospho-alpha-D-ribose 1-diphosphate → Diphosphate + 1-(5-Phosphoribosyl)-ATP  (cytosol)
   Genes: 1116171.3.2558_1.peg

2. phosphoribosyl-ATP pyrophosphatase, EC 3.6.1.31
   Water + 1-(5-Phosphoribosyl)-ATP → proton + Diphosphate + 1-(5-Phosphoribosyl)-AMP  (cytosol)
   Genes: 1116171.3.2565_5_4.peg

3. phosphoribosyl-AMP cyclohydrolase, EC 3.5.4.19
   Water + 1-(5-Phosphoribosyl)-AMP → 1-(5-Phosphoribosyl)-5-[(5-phosphoribosylamino)methylideneamino]imidazole-4-carboxamide  (cytosol)
   Genes: 1116171.3.2565_5_4.peg

4. 1-(5-phosphoribosyl)-5-[(5-phosphoribosylamino)methylideneamino)imidazole-4-carboxamide isomerase, EC 5.3.1.16
   1-(5-Phosphoribosyl)-5-[(5-phosphoribosylamino)methylideneamino]imidazole-4-carboxamide ⇌ 5-[(5-phospho-1-deoxyribulos-1-ylamino)methylideneamino]-1-(5-phosphoribosyl)imidazole-4-carboxamide  (cytosol)
   Genes: 1116171.3.2563_6.peg

5. Imidazole-glycerol-3-phosphate synthase, EC 2.4.2.-
   L-glutamine + 5-[(5-phospho-1-deoxyribulos-1-ylamino)methylideneamino]-1-(5-phosphoribosyl)imidazole-4-carboxamide → 5-Amino-1-(5-Phospho-D-ribosyl)imidazole-4-carboxamide + D-erythro-1-(Imidazol-4-yl)glycerol 3-phosphate + L-glutamate + proton  (cytosol)
   Genes: 1116171.3.2562_7.peg

6. imidazoleglycerol-phosphate dehydratase, EC 4.2.1.19
   D-erythro-1-(Imidazol-4-yl)glycerol 3-phosphate → Water + 3-(Imidazol-4-yl)-2-oxopropyl phosphate  (cytosol)
   Genes: 1116171.3.2561_11_8.peg

7. Histidinol-phosphate aminotransferase (EC 2.6.1.9)
   2-Oxoglutarate + L-Histidinol phosphate ⇌ L-glutamate + 3-(Imidazol-4-yl)-2-oxopropyl phosphate  (cytosol)
   Genes: 1116171.3.2560_9.peg

8. histidinol-phosphatase, EC 3.1.3.15
   Water + L-Histidinol phosphate → L-Histidinol + hydrogenphosphate  (cytosol)
   Genes: 1116171.3.2561_11_8.peg

9. histidinol dehydrogenase, EC 1.1.1.23
   Water + L-Histidinol + 2 Nicotinamide adenine dinucleotide → 3 proton + L-histidine + 2 Nicotinamide adenine dinucleotide - reduced  (cytosol)
   Genes: 1116171.3.2559_15.peg

10. L-histidinol:NAD+ oxidoreductase
   L-Histidinol + Nicotinamide adenine dinucleotide ⇌ proton + L-Histidinal + Nicotinamide adenine dinucleotide - reduced  (cytosol)
   Genes: ECP030477710_RS12990

11. L-histidinal:NAD+ oxidoreductase
   Water + L-Histidinal + Nicotinamide adenine dinucleotide → 2 proton + L-histidine + Nicotinamide adenine dinucleotide - reduced  (cytosol)
   Genes: ECP030477710_RS12990

12. iad[c] amidohydrolase, EC 3.5.1.4
   Water + Indole-3-acetamide → indole-3-acetate + Ammonium  (cytosol)
   Genes: ECP030477710_RS03305

Subsystem: Histidine metabolism